1262948.0 (lanl/friendlyNets): Fatty acid biosynthesis
Organism: Roseburia sp. CAG:471
23 reactions and 11 genes.
The model file names no subsystems; reactions are grouped by the subsystem or pathway that their identifiers have in BiGG, VMH, KEGG or MetaCyc, so a group may be only a fragment of its pathway.

- (R)-3-Hydroxyoctanoyl-[acyl-carrier protein] <=> (2E)-Octenoyl-[acp] + H2O in the cytosol. (3R)-3-Hydroxybutanoyl-[acyl-carrier-protein] hydro-lyase (EC 2.3.1.85, 2.3.1.86, 4.2.1.58), encoded by CDE01639.1.
- (R)-3-Hydroxybutanoyl-[acyl-carrier protein] <=> But-2-enoyl-[acyl-carrier protein] + H2O in the cytosol. (3R)-3-Hydroxybutanoyl-[acyl-carrier-protein] hydro-lyase (EC 4.2.1.58), encoded by CDE01639.1.
- HMA <=> (2E)-Tetradecenoyl-[acp] + H2O in the cytosol. (3R)-3-Hydroxypalmitoyl-[acyl-carrier-protein] hydro-lyase (EC 2.3.1.85, 2.3.1.86, 4.2.1.59), encoded by CDE01639.1.
- R-3-hydroxypalmitoyl-acyl-carrierprotein- + NADP <=> 3-oxohexadecanoyl-acp + NADPH in the cytosol. (3R)-3-Hydroxypalmitoyl-[acyl-carrier-protein]:NADP+ oxidoreductase (EC 1.1.1.100, 2.3.1.85, 2.3.1.86), encoded by CDE01636.1.
- D-3-Hydroxydodecanoyl-[acp] + NADP <=> NADPH + 3-oxododecanoyl-acp in the cytosol. (3R)-3-Hydroxydodecanoyl-[acyl-carrier-protein]:NADP+ oxidoreductase (EC 1.1.1.100, 2.3.1.85, 2.3.1.86), encoded by CDE01636.1.
- (R)-3-Hydroxydecanoyl-[acyl-carrier protein] + NADP <=> 3-oxodecanoyl-acp + NADPH + H+ in the cytosol. (3R)-3-Hydroxydecanoyl-[acyl-carrier-protein]:NADP+ oxidoreductase (EC 1.1.1.100, 2.3.1.85, 2.3.1.86), encoded by CDE01636.1.
- D-3-Hydroxyhexanoyl-[acp] + NADP <=> NADPH + 3-Oxohexanoyl-[acp] in the cytosol. (3R)-3-Hydroxyhexanoyl-[acyl-carrier-protein]:NADP+ oxidoreductase (EC 1.1.1.100, 2.3.1.85, 2.3.1.86), encoded by CDE01636.1.
- D-3-Hydroxyhexanoyl-[acp] <=> (2E)-Hexenoyl-[acp] + H2O in the cytosol. (3R)-3-Hydroxybutanoyl-[acyl-carrier-protein] hydro-lyase (EC 2.3.1.85, 2.3.1.86, 4.2.1.58), encoded by CDE01639.1.
- NADP + (R)-3-Hydroxybutanoyl-[acyl-carrier protein] <=> NADPH + Acetoacetyl-ACP in the cytosol. (3R)-3-Hydroxybutanoyl-[acyl-carrier protein]:NADP+ oxidoreductase (EC 1.1.1.100, 2.3.1.85, 2.3.1.86), encoded by CDE01636.1.
- NADP + HMA <=> NADPH + 3-oxotetradecanoyl-acp in the cytosol. (3R)-3-Hydroxytetradecanoyl-[acyl-carrier-protein]:NADP+ oxidoreductase (EC 1.1.1.100, 2.3.1.85, 2.3.1.86), encoded by CDE01636.1.
- D-3-Hydroxydodecanoyl-[acp] <=> (2E)-Dodecenoyl-[acp] + H2O in the cytosol. (3R)-3-Hydroxybutanoyl-[acyl-carrier-protein] hydro-lyase (EC 2.3.1.85, 2.3.1.86, 4.2.1.58), encoded by CDE01639.1.
- ATP + Acetyl-CoA + H2CO3 => ADP + Phosphate + H+ + Malonyl-CoA in the cytosol. Acetyl-CoA:carbon-dioxide ligase (ADP-forming) (EC 6.4.1.2), encoded by CDE01641.1 or CDD99411.1 or CDD99411.1 or CDD99409.1.
- H+ + Malonyl-CoA + ACP <=> CoA + Malonyl-acyl-carrierprotein- in the cytosol. Malonyl-CoA:[acyl-carrier-protein] S-malonyltransferase (EC 2.3.1.39, 2.3.1.85, 2.3.1.86), encoded by CDE00877.1 or CDE01633.1 or CDD99383.1 or CDE01635.1.
- Butyryl-ACP + Malonyl-acyl-carrierprotein- => 3-Oxohexanoyl-[acp] + CO2 + ACP in the cytosol. butyryl-[acyl-carrier protein]:malonyl-[acyl-carrier-protein] C-acyltransferase (decarboxylating) (EC 2.3.1.179, 2.3.1.180, 2.3.1.41), encoded by CDE01637.1.
- Acetyl-CoA + ACP <=> CoA + Acetyl-ACP in the cytosol. acetyl-CoA:[acyl-carrier-protein] S-acetyltransferase (EC 2.3.1.179, 2.3.1.180, 2.3.1.38), encoded by CDE00877.1 or CDE01633.1 or CDD99383.1.
- Acetyl-ACP + Malonyl-acyl-carrierprotein- => CO2 + Acetoacetyl-ACP + ACP in the cytosol. Acyl-[acyl-carrier-protein]:malonyl-[acyl-carrier-protein] C-acyltransferase (decarboxylating) (EC 2.3.1.179, 2.3.1.180, 2.3.1.41), encoded by CDE01637.1.
- Hexanoyl-ACP + H+ + Malonyl-acyl-carrierprotein- => 3-oxooctanoyl-acp + CO2 + ACP in the cytosol. hexanoyl-[acyl-carrier protein]:malonyl-[acyl-carrier-protein] C-acyltransferase (decarboxylating) (EC 2.3.1.179, 2.3.1.180, 2.3.1.41), encoded by CDE01637.1.
- NADP + (R)-3-Hydroxyoctanoyl-[acyl-carrier protein] <=> NADPH + H+ + 3-oxooctanoyl-acp in the cytosol. (3R)-3-Hydroxyoctanoyl-[acyl-carrier-protein]:NADP+ oxidoreductase (EC 1.1.1.100, 2.3.1.85, 2.3.1.86), encoded by CDE01636.1.
- Acetyl-CoA + Malonyl-acyl-carrierprotein- => Acetoacetyl-ACP + CoA + CO2 in the cytosol. FabH (EC 2.3.1.180), encoded by CDD98873.1.
- Decanoyl-ACP + Malonyl-acyl-carrierprotein- => 3-oxododecanoyl-acp + CO2 + ACP in the cytosol. Decanoyl-[acyl-carrier protein]:malonyl-[acyl-carrier-protein] C-acyltransferase (decarboxylating) (EC 2.3.1.179, 2.3.1.180, 2.3.1.41), encoded by CDE01637.1.
- Dodecanoyl-ACP + Malonyl-acyl-carrierprotein- => 3-oxotetradecanoyl-acp + CO2 + ACP in the cytosol. dodecanoyl-[acyl-carrier-protein]:malonyl-[acyl-carrier-protein] C-acyltransferase (decarboxylating) (EC 2.3.1.179, 2.3.1.180, 2.3.1.41), encoded by CDE01637.1.
- Myristoyl-ACP + Malonyl-acyl-carrierprotein- => CO2 + 3-oxohexadecanoyl-acp + ACP in the cytosol. Tetradecanoyl-[acyl-carrier protein]:malonyl-[acyl-carrier-protein] C-acyltransferase (decarboxylating) (EC 2.3.1.179, 2.3.1.180, 2.3.1.41), encoded by CDE01637.1.
- Octanoyl-ACP + Malonyl-acyl-carrierprotein- => CO2 + 3-oxodecanoyl-acp + ACP in the cytosol. Octanoyl-[acyl-carrier protein]:malonyl-[acyl-carrier-protein] C-acyltransferase (decarboxylating) (EC 2.3.1.179, 2.3.1.180, 2.3.1.41), encoded by CDE01637.1.